One subsystem of ViNE_precursor (diCenzo-GC/ViNE_Reconstruction), a genome-scale metabolic model of an organism or community that the file does not name: 14 reactions and 49 genes.

- Leave_P-COUMAROYL-COA + Leave_SHIKIMATE => Leave_CO-A + Leave_CPD-412 in the C. shikimate O-hydroxycinnamoyltransferase, encoded by Leave_MtrunA17Chr7g0235531 or Leave_MtrunA17Chr1g0163441 or Leave_MtrunA17Chr8g0361771 or Leave_MtrunA17Chr2g0334001 or Leave_MtrunA17Chr4g0001861 or Leave_MtrunA17Chr4g0001811 or Leave_MtrunA17Chr3g0141851.
- Leave_OXYGEN-MOLECULE + Leave_PROTON + Leave_NADPH + Leave_CPD-412 => Leave_WATER + Leave_NADP + Leave_CAFFEOYLSHIKIMATE in the C. RXN-2581, no gene assigned.
- Root_P-COUMAROYL-COA + Root_SHIKIMATE => Root_CO-A + Root_CPD-412 in the C. shikimate O-hydroxycinnamoyltransferase, encoded by Root_MtrunA17Chr7g0235531 or Root_MtrunA17Chr1g0163441 or Root_MtrunA17Chr8g0361771 or Root_MtrunA17Chr2g0334001 or Root_MtrunA17Chr4g0001861 or Root_MtrunA17Chr4g0001811 or Root_MtrunA17Chr3g0141851.
- Root_PROTON + Root_OXYGEN-MOLECULE + Root_NADPH + Root_CPD-412 => Root_WATER + Root_NADP + Root_CAFFEOYLSHIKIMATE in the C. RXN-2581, no gene assigned.
- NoduleI_P-COUMAROYL-COA + NoduleI_SHIKIMATE => NoduleI_CO-A + NoduleI_CPD-412 in the C. shikimate O-hydroxycinnamoyltransferase, encoded by NoduleI_MtrunA17Chr7g0235531 or NoduleI_MtrunA17Chr1g0163441 or NoduleI_MtrunA17Chr8g0361771 or NoduleI_MtrunA17Chr2g0334001 or NoduleI_MtrunA17Chr4g0001861 or NoduleI_MtrunA17Chr4g0001811 or NoduleI_MtrunA17Chr3g0141851.
- NoduleI_PROTON + NoduleI_NADPH + NoduleI_OXYGEN-MOLECULE + NoduleI_CPD-412 => NoduleI_WATER + NoduleI_NADP + NoduleI_CAFFEOYLSHIKIMATE in the C. RXN-2581, no gene assigned.
- NoduleIId_P-COUMAROYL-COA + NoduleIId_SHIKIMATE => NoduleIId_CO-A + NoduleIId_CPD-412 in the C. shikimate O-hydroxycinnamoyltransferase, encoded by NoduleIId_MtrunA17Chr7g0235531 or NoduleIId_MtrunA17Chr1g0163441 or NoduleIId_MtrunA17Chr8g0361771 or NoduleIId_MtrunA17Chr2g0334001 or NoduleIId_MtrunA17Chr4g0001861 or NoduleIId_MtrunA17Chr4g0001811 or NoduleIId_MtrunA17Chr3g0141851.
- NoduleIId_PROTON + NoduleIId_NADPH + NoduleIId_OXYGEN-MOLECULE + NoduleIId_CPD-412 => NoduleIId_WATER + NoduleIId_NADP + NoduleIId_CAFFEOYLSHIKIMATE in the C. RXN-2581, no gene assigned.
- NoduleIIp_P-COUMAROYL-COA + NoduleIIp_SHIKIMATE => NoduleIIp_CO-A + NoduleIIp_CPD-412 in the C. shikimate O-hydroxycinnamoyltransferase, encoded by NoduleIIp_MtrunA17Chr7g0235531 or NoduleIIp_MtrunA17Chr1g0163441 or NoduleIIp_MtrunA17Chr8g0361771 or NoduleIIp_MtrunA17Chr2g0334001 or NoduleIIp_MtrunA17Chr4g0001861 or NoduleIIp_MtrunA17Chr4g0001811 or NoduleIIp_MtrunA17Chr3g0141851.
- NoduleIIp_PROTON + NoduleIIp_NADPH + NoduleIIp_OXYGEN-MOLECULE + NoduleIIp_CPD-412 => NoduleIIp_WATER + NoduleIIp_NADP + NoduleIIp_CAFFEOYLSHIKIMATE in the C. RXN-2581, no gene assigned.
- NoduleIZ_P-COUMAROYL-COA + NoduleIZ_SHIKIMATE => NoduleIZ_CO-A + NoduleIZ_CPD-412 in the C. shikimate O-hydroxycinnamoyltransferase, encoded by NoduleIZ_MtrunA17Chr7g0235531 or NoduleIZ_MtrunA17Chr1g0163441 or NoduleIZ_MtrunA17Chr8g0361771 or NoduleIZ_MtrunA17Chr2g0334001 or NoduleIZ_MtrunA17Chr4g0001861 or NoduleIZ_MtrunA17Chr4g0001811 or NoduleIZ_MtrunA17Chr3g0141851.
- NoduleIZ_PROTON + NoduleIZ_NADPH + NoduleIZ_OXYGEN-MOLECULE + NoduleIZ_CPD-412 => NoduleIZ_WATER + NoduleIZ_NADP + NoduleIZ_CAFFEOYLSHIKIMATE in the C. RXN-2581, no gene assigned.
- NoduleIII_P-COUMAROYL-COA + NoduleIII_SHIKIMATE => NoduleIII_CO-A + NoduleIII_CPD-412 in the C. shikimate O-hydroxycinnamoyltransferase, encoded by NoduleIII_MtrunA17Chr7g0235531 or NoduleIII_MtrunA17Chr1g0163441 or NoduleIII_MtrunA17Chr8g0361771 or NoduleIII_MtrunA17Chr2g0334001 or NoduleIII_MtrunA17Chr4g0001861 or NoduleIII_MtrunA17Chr4g0001811 or NoduleIII_MtrunA17Chr3g0141851.
- NoduleIII_PROTON + NoduleIII_NADPH + NoduleIII_OXYGEN-MOLECULE + NoduleIII_CPD-412 => NoduleIII_WATER + NoduleIII_NADP + NoduleIII_CAFFEOYLSHIKIMATE in the C. RXN-2581, no gene assigned.

Subsystem: phaselate biosynthesis